NL_bin_26_pep (JianfengLiu1/Biohydrogen_GEMs_iMeta): Pyrimidine metabolism
Organism: an organism or community that the file does not name
3 reactions and 2 genes.
The model file names no subsystems; reactions are grouped by the subsystem or pathway that their identifiers have in BiGG, VMH, KEGG or MetaCyc, so a group may be only a fragment of its pathway.

1. DCMP deaminase (DCMPDA), EC 3.5.4.12
   DCMP + H2O + H+ → DUMP + Ammonium  (cytosol)
   Genes: NL_bin_26_GM000421
   Rhea 22924, 22925; KEGG R01663; MetaNetX MNXR97185

2. Thymidylate synthase (FAD dependent) (TMDS3), EC 2.1.1.148
   DUMP + H+ + 5,10-Methylenetetrahydrofolate + NADPH → DTMP + NADP+ + 5,6,7,8-Tetrahydrofolate  (cytosol)
   Genes: NL_bin_26_GM000012
   Rhea 29043, 29044; KEGG R06613; MetaNetX MNXR104890

3. Pyrimidine-nucleoside phosphorylase (cytosine) (PYNP1), EC 2.4.2.2
   Cytosine + Alpha-D-Ribose 1-phosphate ⇌ Cytidine + Phosphate  (cytosol)
   KEGG R02296; MetaNetX MNXR103376

Genes: NL_bin_26_GM000421, NL_bin_26_GM000012